poly(ribitol phosphate) wall teichoic acid biosynthesis II (S. aureus) in Tropheryma whipplei TW08/27
Subsystem of 218496.4 (emmamglass/reconstructor), a genome-scale metabolic model of Tropheryma whipplei TW08/27. It holds 4 reactions.
The model file names no subsystems; reactions are grouped by the subsystem or pathway that their identifiers have in BiGG, VMH, KEGG or MetaCyc, so a group may be only a fragment of its pathway.

- (Rib-ol-P)n-(Rib-ol)-P-Gro-P-Gro-P-ManNAc-GlcNAc-PP-undecaprenol + UDP-N-acetylglucosamine <=> UDP + (Rib-ol-P)n-[2-(alphaGlcNac)-Rib-ol-P]-Gro-P-Gro-P-ManNAc-GlcNAc-PP-undecaprenol in the cytosol. rxn45439_c (EC 2.4.1.70), no gene assigned.
- (Rib-ol-P)n-[2-(alphaGlcNac)-Rib-ol-P]-Gro-P-Gro-P-ManNAc-GlcNAc-PP-undecaprenol + UDP-N-acetylglucosamine <=> 4-O-{[(2-O-alpha-D-N-acetyl-glucosaminyl)-ribityl phosphate]n-[(2-O-alpha-D-N-acetyl-glucosaminyl)-ribityl phosphate]-[di-(2R)-glycerophospho]}-N-acetyl-beta-D-mannosaminyl-(1->4)-N-acetyl-alpha-D-glucosaminyl-diphospho-ditrans,octacis-undecaprenol + UDP in the cytosol. rxn41677_c (EC 2.4.1.355), no gene assigned.
- H2O [extracellular] + 4-O-{[(2-O-alpha-D-N-acetyl-glucosaminyl)-ribityl phosphate]n-[(2-O-alpha-D-N-acetyl-glucosaminyl)-ribityl phosphate]-[di-(2R)-glycerophospho]}-N-acetyl-beta-D-mannosaminyl-(1->4)-N-acetyl-alpha-D-glucosaminyl-diphospho-ditrans,octacis-undecaprenol [extracellular] + ATP [cytosol] <=> ADP [cytosol] + Phosphate [cytosol] + H+ [cytosol] + 4-O-{[(2-O-alpha-D-N-acetyl-glucosaminyl)-ribityl phosphate]n-[(2-O-alpha-D-N-acetyl-glucosaminyl)-ribityl phosphate]-[di-(2R)-glycerophospho]}-N-acetyl-beta-D-mannosaminyl-(1->4)-N-acetyl-alpha-D-glucosaminyl-diphospho-ditrans,octacis-undecaprenol [cytosol]. rxn42597_c, no gene assigned.
- CDPglycerol + 4-O-[(2R)-glycerophospho]-N-acetyl-beta-D-mannosaminyl-(1->4)-N-acetyl-alpha-D-glucosaminyl-diphospho-ditrans,octacis-undecaprenol <=> CMP + H+ + 4-O-[(2R)-glycerophospho]2-N-acetyl-beta-D-mannosaminyl-(1->4)-N-acetyl-alpha-D-glucosaminyl-diphospho-ditrans,octacis-undecaprenol in the cytosol. rxn47269_c (EC 2.7.8.45), no gene assigned.